KBase model GCF_001431725.1: Alternate Carbon Metabolism
Organism: Halomonas huangheensis
3 reactions and 3 genes.
The model file names no subsystems; reactions are grouped by the subsystem or pathway that their identifiers have in BiGG, VMH, KEGG or MetaCyc, so a group may be only a fragment of its pathway.

1. Glycolate oxidase (rxn08655_c0)
   Glycolate + Ubiquinone-8 <-> Glyoxalate + Ubiquinol-8  (cytosol)
   Genes: AR456_RS15965 and AR456_RS15970 and AR456_RS15960

2. Glycolate oxidase (rxn08656_c0)
   Glycolate + Menaquinone 8 -> Glyoxalate + Menaquinol 8  (cytosol)
   Genes: AR456_RS15965 and AR456_RS15970 and AR456_RS15960

3. Glycolate oxidase (rxn08657_c0)
   Glycolate + 2-Demethylmenaquinone 8 -> Glyoxalate + 2-Demethylmenaquinol 8  (cytosol)
   Genes: AR456_RS15965 and AR456_RS15970 and AR456_RS15960